A KEGG organism pathway
Organism: Nasonia vitripennis (jewel wasp) (Eukaryotes > Animals > Insects > Hymenoptera) (part 1 of 2)
The steps and any description are KEGG's general ones. This genome's genes are matched to them by orthology.

[Reaction sequence 1]
1. Acetyl-CoA <=> Acetoacetyl-CoA. 2 Acetyl-CoA <=> CoA + Acetoacetyl-CoA (R00238, EC 2.3.1.16, 2.3.1.9). Catalysed by acetyl-CoA C-acetyltransferase: Acat1 (100117970), Acat2 (100123392); acetyl-CoA acyltransferase 2: yip2 (100115937); acetyl-CoA acyltransferase: Mtpbeta (100115579).
2. Acetoacetyl-CoA + Acetyl-CoA <=> (S)-3-Hydroxy-3-methylglutaryl-CoA. (S)-3-Hydroxy-3-methylglutaryl-CoA + CoA <=> Acetyl-CoA + H2O + Acetoacetyl-CoA (R01978, EC 2.3.3.10). Catalysed by hydroxymethylglutaryl-CoA synthase: Hmgs (100116401).
3. (S)-3-Hydroxy-3-methylglutaryl-CoA <=> (R)-Mevalonate. (R)-Mevalonate + CoA + 2 NADP+ <=> (S)-3-Hydroxy-3-methylglutaryl-CoA + 2 NADPH + 2 H+ (R02082, EC 1.1.1.34). Catalysed by hydroxymethylglutaryl-CoA reductase (NADPH): Hmgcr (100117068).
4. (R)-Mevalonate <=> (R)-5-Phosphomevalonate. ATP + (R)-Mevalonate <=> ADP + (R)-5-Phosphomevalonate (R02245, EC 2.7.1.36). Catalysed by mevalonate kinase: 107980472.
5. (R)-5-Phosphomevalonate <=> (R)-5-Diphosphomevalonate. ATP + (R)-5-Phosphomevalonate <=> ADP + (R)-5-Diphosphomevalonate (R03245, EC 2.7.4.2). Catalysed by phosphomevalonate kinase: Pmvk (100120840).
6. (R)-5-Diphosphomevalonate <=> Isopentenyl diphosphate. ATP + (R)-5-Diphosphomevalonate <=> ADP + Orthophosphate + Isopentenyl diphosphate + CO2 (R01121, EC 4.1.1.33). Catalysed by diphosphomevalonate decarboxylase: Mvd (100116409).
7. Isopentenyl diphosphate <=> Dimethylallyl diphosphate (R01123, EC 5.3.3.2). Catalysed by isopentenyl-diphosphate Delta-isomerase: Idi (100116989).

[Reaction sequence 2]
1. Dimethylallyl diphosphate + Isopentenyl diphosphate <=> Geranyl diphosphate. Dimethylallyl diphosphate + Isopentenyl diphosphate <=> Diphosphate + Geranyl diphosphate (R01658, EC 2.5.1.1). Catalysed by farnesyl diphosphate synthase: Fpps (100120871); geranylgeranyl diphosphate synthase, type III: qm (100122074), 100124060.
2. Geranyl diphosphate + Isopentenyl diphosphate <=> trans,trans-Farnesyl diphosphate. Geranyl diphosphate + Isopentenyl diphosphate <=> Diphosphate + trans,trans-Farnesyl diphosphate (R02003, EC 2.5.1.10). Catalysed by farnesyl diphosphate synthase: Fpps; geranylgeranyl diphosphate synthase, type III: qm, 100124060.
3. trans,trans-Farnesyl diphosphate + Isopentenyl diphosphate <=> Geranylgeranyl diphosphate. trans,trans-Farnesyl diphosphate + Isopentenyl diphosphate <=> Diphosphate + Geranylgeranyl diphosphate (R02061, EC 2.5.1.29). Catalysed by geranylgeranyl diphosphate synthase, type III: qm, 100124060.

[Reaction sequence 3 (genes listed for only part of it)]
1. D-Ribulose 1,5-bisphosphate <=> 2-Phosphoglycolate + 3-Phospho-D-glycerate. Reaction R03140. No gene is listed for this step.
2. 2-Phosphoglycolate <=> Glycolate. 2-Phosphoglycolate + H2O <=> Glycolate + Orthophosphate (R01334, EC 3.1.3.18). Catalysed by phosphoglycolate phosphatase: 100119239, 100121075.
3. Glycolate + Oxygen <=> Glyoxylate + Hydrogen peroxide (R00475, EC 1.1.3.15). Catalysed by (S)-2-hydroxy-acid oxidase: Hao (100120888), 100121159, 100124052, 100124154.
4. Hydrogen peroxide <=> Oxygen. 2 Hydrogen peroxide <=> Oxygen + 2 H2O (R00009, EC 1.11.1.6). Catalysed by catalase: Cat (100117077).
5. From the product of step 3: Glyoxylate + L-Glutamate <=> 2-Oxoglutarate + Glycine. Glycine + 2-Oxoglutarate <=> Glyoxylate + L-Glutamate (R00372, EC 2.6.1.44). Catalysed by alanine-glyoxylate transaminase / (R)-3-amino-2-methylpropionate-pyruvate transaminase: 100123739; alanine-glyoxylate transaminase / serine-glyoxylate transaminase / serine-pyruvate transaminase: Agxt (100114599), 103316660.
Alternative to step 5: Glyoxylate => Glycine. L-Alanine + Glyoxylate <=> Pyruvate + Glycine (R00369, EC 2.6.1.44). Catalysed by alanine-glyoxylate transaminase / (R)-3-amino-2-methylpropionate-pyruvate transaminase: 100123739; alanine-glyoxylate transaminase / serine-glyoxylate transaminase / serine-pyruvate transaminase: Agxt, 103316660.
6. Glycine <=> L-Serine. 5,10-Methylenetetrahydrofolate + Glycine + H2O <=> Tetrahydrofolate + L-Serine (R00945, EC 2.1.2.1). Catalysed by glycine hydroxymethyltransferase: Shmt (100117303).
7. L-Serine + Glyoxylate <=> Hydroxypyruvate + Glycine (R00588, EC 2.6.1.45). Catalysed by alanine-glyoxylate transaminase / serine-glyoxylate transaminase / serine-pyruvate transaminase: Agxt, 103316660.
8. Hydroxypyruvate <=> D-Glycerate. D-Glycerate + NAD+ <=> Hydroxypyruvate + NADH + H+ (R01388, EC 1.1.1.81). Catalysed by glyoxylate/hydroxypyruvate reductase: 100116505, 100123676. Alternatively: D-Glycerate + NADP+ <=> Hydroxypyruvate + NADPH + H+ (R01392, EC 1.1.1.79, 1.1.1.81). Catalysed by glyoxylate/hydroxypyruvate reductase: 100116505, 100123676.
9. D-Glycerate <=> 3-Phospho-D-glycerate. Reaction R01514. No gene is listed for this step.
10. From the product of step 7: Glycine <=> Ammonia. Glycine + Tetrahydrofolate + NAD+ <=> 5,10-Methylenetetrahydrofolate + Ammonia + CO2 + NADH + H+ (R01221, EC 1.4.1.27). Catalysed by glycine cleavage system P protein (glycine dehydrogenase): 100121509; dihydrolipoyl dehydrogenase: 100118709; glycine cleavage system T protein (aminomethyltransferase): 100116566; glycine cleavage system H protein: ppl (100115593).

[Reaction sequence 4 (genes listed for only part of it)]
1. L-Glutamate <=> L-Glutamyl-tRNA(Glu). tRNA(Glu) + L-Glutamate + ATP <=> L-Glutamyl-tRNA(Glu) + Diphosphate + AMP (R05578, EC 6.1.1.17). Catalysed by glutamyl-tRNA synthetase: GluRS-m (100120959); bifunctional glutamyl/prolyl-tRNA synthetase: GluProRS (100114990).
2. L-Glutamyl-tRNA(Glu) <=> (S)-4-Amino-5-oxopentanoate. Reaction R04109. No gene is listed for this step.
3. (S)-4-Amino-5-oxopentanoate <=> 5-Aminolevulinate. Reaction R02272. No gene is listed for this step.
4. 5-Aminolevulinate <=> Porphobilinogen. Reaction R00036. No gene is listed for this step.
5. Porphobilinogen <=> Hydroxymethylbilane. 4 Porphobilinogen + H2O <=> Hydroxymethylbilane + 4 Ammonia (R00084, EC 2.5.1.61). Catalysed by hydroxymethylbilane synthase: l(3)02640 (100121374).
6. Hydroxymethylbilane <=> Uroporphyrinogen III. Hydroxymethylbilane <=> Uroporphyrinogen III + H2O (R03165, EC 4.2.1.75). Catalysed by uroporphyrinogen-III synthase: Uros1 (100114801).
7. Uroporphyrinogen III <=> Coproporphyrinogen III. Uroporphyrinogen III <=> Coproporphyrinogen III + 4 CO2 (R03197, EC 4.1.1.37). Catalysed by uroporphyrinogen decarboxylase: Urod (100123708).
8. Coproporphyrinogen III <=> Protoporphyrinogen IX. Coproporphyrinogen III + Oxygen <=> Protoporphyrinogen IX + 2 CO2 + 2 H2O (R03220, EC 1.3.3.3). Catalysed by coproporphyrinogen III oxidase: Coprox (100119936).
9. Protoporphyrinogen IX <=> Protoporphyrin. Protoporphyrinogen IX + 3 Oxygen <=> Protoporphyrin + 3 Hydrogen peroxide (R03222, EC 1.3.3.4). Catalysed by protoporphyrinogen/coproporphyrinogen III oxidase: Ppox (100122823).
10. Protoporphyrin <=> Heme. Protoporphyrin + Fe2+ <=> Heme + 2 H+ (R00310, EC 4.98.1.1). Catalysed by protoporphyrin/coproporphyrin ferrochelatase: FeCH (100119423).

[Reaction sequence 5 (genes listed for only part of it)]
1. Acetyl-CoA + Oxaloacetate <=> Citrate. Citrate + CoA <=> Acetyl-CoA + H2O + Oxaloacetate (R00351, EC 2.3.3.1). Catalysed by citrate synthase: kdn (100120485), 100122801.
2. Citrate <=> cis-Aconitate. Citrate <=> cis-Aconitate + H2O (R01325, EC 4.2.1.3). Catalysed by aconitate hydratase: 100123267, 100124130.
3. cis-Aconitate <=> Isocitrate. Isocitrate <=> cis-Aconitate + H2O (R01900, EC 4.2.1.3). Catalysed by aconitate hydratase: 100123267, 100124130.
4. Isocitrate <=> Glyoxylate. Reaction R00479. No gene is listed for this step.
5. Acetyl-CoA + Glyoxylate => (S)-Malate. Reaction R00472 or R00473 then R10612. No gene is listed for this step.
6. (S)-Malate <=> Oxaloacetate. (S)-Malate + NAD+ <=> Oxaloacetate + NADH + H+ (R00342, EC 1.1.1.37). Catalysed by malate dehydrogenase: Mdh1 (100119291), 103315828; malate dehydrogenase: Mdh2 (100114033), 100123916, 116416910.

[Reaction sequence 6 (genes listed for only part of it)]
1. Ammonia <=> L-Glutamine. ATP + L-Glutamate + Ammonia <=> ADP + Orthophosphate + L-Glutamine (R00253, EC 6.3.1.2). Catalysed by glutamine synthetase: 100114494.
2. L-Glutamine <=> Carbamoyl phosphate. 2 ATP + L-Glutamine + HCO3- + H2O <=> 2 ADP + Orthophosphate + L-Glutamate + Carbamoyl phosphate (R00575, EC 6.3.5.5). Catalysed by carbamoyl-phosphate synthase / aspartate carbamoyltransferase / dihydroorotase: rudimentary (100678143).
3. Carbamoyl phosphate <=> L-Citrulline. Reaction R01398. No gene is listed for this step.
4. L-Citrulline <=> N-(L-Arginino)succinate. ATP + L-Citrulline + L-Aspartate <=> AMP + Diphosphate + N-(L-Arginino)succinate (R01954, EC 6.3.4.5). Catalysed by argininosuccinate synthase: Ass (100119510).
5. N-(L-Arginino)succinate <=> L-Arginine. N-(L-Arginino)succinate <=> Fumarate + L-Arginine (R01086, EC 4.3.2.1). Catalysed by argininosuccinate lyase: Argl (100121658).
6. L-Arginine <=> CO2 + Ammonia. Reaction R13308. No gene is listed for this step.

[Further reactions]
Isofucosterol <=> beta-Sitosterol. Isofucosterol + NADPH + H+ <=> beta-Sitosterol + NADP+ (R07488, EC 1.3.1.-). Catalysed by Delta24-sterol reductase: 100123384.
24-Methylenecholesterol <=> Campesterol. 24-Methylenecholesterol + NADPH + H+ <=> Campesterol + NADP+ (R07493, EC 1.3.1.-). Catalysed by Delta24-sterol reductase: 100123384.
4,4-Dimethyl-5alpha-cholesta-8,14,24-trien-3beta-ol <=> 14-Demethyllanosterol. 14-Demethyllanosterol + NADP+ <=> 4,4-Dimethyl-5alpha-cholesta-8,14,24-trien-3beta-ol + NADPH + H+ (R05639, EC 1.3.1.70). Catalysed by Delta14-sterol reductase (lamin-B receptor): LBR (100123600).
OPC8-CoA <=> trans-2-Enoyl-OPC8-CoA. OPC8-CoA + FAD <=> trans-2-Enoyl-OPC8-CoA + FADH2 (R07888, EC 1.3.3.6). Catalysed by acyl-CoA oxidase: ACOX1 (100115159), 100119298, Acox3 (100122596).
OPC6-CoA <=> trans-2-Enoyl-OPC6-CoA. OPC6-CoA + FAD <=> trans-2-Enoyl-OPC6-CoA + FADH2 (R07892, EC 1.3.3.6). Catalysed by acyl-CoA oxidase: ACOX1, 100119298, Acox3.
OPC4-CoA <=> trans-2-Enoyl-OPC4-CoA. OPC4-CoA + FAD <=> trans-2-Enoyl-OPC4-CoA + FADH2 (R07896, EC 1.3.3.6). Catalysed by acyl-CoA oxidase: ACOX1, 100119298, Acox3.
4-Coumarate <=> p-Coumaroyl-CoA. ATP + 4-Coumarate + CoA <=> AMP + Diphosphate + p-Coumaroyl-CoA (R01616, EC 6.2.1.12). Catalysed by 4-coumarate--CoA ligase: 100113714, 100116192, 100116513, 100119395, 100121108, 100121265, 100121299, 100124173, 100678103, 100678117, 107980716, 107980731.
3-Methyl-2-oxobutanoic acid <=> L-Valine. L-Valine + 2-Oxoglutarate <=> 3-Methyl-2-oxobutanoic acid + L-Glutamate (R01214, EC 2.6.1.42). Catalysed by branched-chain amino acid aminotransferase: Bcat (100117605).
(S)-3-Methyl-2-oxopentanoic acid <=> L-Isoleucine. L-Isoleucine + 2-Oxoglutarate <=> (S)-3-Methyl-2-oxopentanoic acid + L-Glutamate (R02199, EC 2.6.1.42). Catalysed by branched-chain amino acid aminotransferase: Bcat.
Riboflavin <=> FMN. ATP + Riboflavin <=> ADP + FMN (R00549, EC 2.7.1.26). Catalysed by riboflavin kinase: Rfk (100122227).
FMN <=> FAD. ATP + FMN <=> Diphosphate + FAD (R00161, EC 2.7.7.2). Catalysed by FAD synthetase: 100124208, 100678311.
4-Hydroxybenzoate + all-trans-Polyprenyl diphosphate <=> 4-Hydroxy-3-polyprenylbenzoate. all-trans-Polyprenyl diphosphate + 4-Hydroxybenzoate <=> 4-Hydroxy-3-polyprenylbenzoate + Diphosphate (R05000, EC 2.5.1.39). Catalysed by 4-hydroxybenzoate polyprenyltransferase: Coq2 (100122195).
2-Methoxy-6-all-trans-polyprenyl-1,4-benzoquinol <=> 5-Methoxy-2-methyl-3-(all-trans-polyprenyl)benzene-1,4-diol. S-Adenosyl-L-methionine + 2-Methoxy-6-all-trans-polyprenyl-1,4-benzoquinol <=> S-Adenosyl-L-homocysteine + 5-Methoxy-2-methyl-3-(all-trans-polyprenyl)benzene-1,4-diol (R09737, EC 2.1.1.201). Catalysed by 2-methoxy-6-polyprenyl-1,4-benzoquinol methylase: Coq5 (100124205).
5-Methoxy-2-methyl-3-(all-trans-polyprenyl)benzene-1,4-diol <=> 3-Demethylubiquinol. 5-Methoxy-2-methyl-3-(all-trans-polyprenyl)benzene-1,4-diol + Reduced acceptor + Oxygen <=> 3-Demethylubiquinol + Acceptor + H2O (R12067, EC 1.14.99.60). Catalysed by 3-demethoxyubiquinol 3-hydroxylase: Coq7 (103317748).
D-Fructose 6-phosphate <=> D-Mannose 6-phosphate. D-Mannose 6-phosphate <=> D-Fructose 6-phosphate (R00772, EC 5.3.1.8). Catalysed by mannose-6-phosphate isomerase: Mpi (100119215).
D-Mannose 6-phosphate <=> D-Mannose 1-phosphate (R01818, EC 5.4.2.8). Catalysed by phosphomannomutase: Pmm2 (100121864).
D-Mannose 1-phosphate <=> GDP-mannose. GTP + D-Mannose 1-phosphate <=> Diphosphate + GDP-mannose (R00885, EC 2.7.7.13). Catalysed by mannose-1-phosphate guanylyltransferase: Gmppb (100113743), Gmppa (100679074).
Glycine <=> 5-Aminolevulinate. Succinyl-CoA + Glycine <=> 5-Aminolevulinate + CoA + CO2 (R00830, EC 2.3.1.37). Catalysed by 5-aminolevulinate synthase: Alas (100119347).
L-Methionine <=> S-Adenosyl-L-methionine. Orthophosphate + Diphosphate + S-Adenosyl-L-methionine <=> ATP + L-Methionine + H2O (R00177, EC 2.5.1.6). Catalysed by S-adenosylmethionine synthetase: Sam-S (100121895).
L-Tryptophan <=> Tryptamine. L-Tryptophan <=> Tryptamine + CO2 (R00685, EC 4.1.1.105, 4.1.1.28). Catalysed by aromatic-L-amino-acid/L-tryptophan decarboxylase: Ddc (100119990), 100120061.
Amylose <=> Starch (R02110, EC 2.4.1.18). Catalysed by 1,4-alpha-glucan branching enzyme: AGBE (100118463).
L-Aspartate <=> beta-Alanine. L-Aspartate <=> beta-Alanine + CO2 (R00489, EC 4.1.1.11, 4.1.1.15). Catalysed by glutamate decarboxylase: Gad1 (107981196); sulfinoalanine decarboxylase / aspartate 1-decarboxylase: 100120182, black (100122545).
Phenylpyruvate <=> L-Phenylalanine. L-Phenylalanine + 2-Oxoglutarate <=> Phenylpyruvate + L-Glutamate (R00694, EC 2.6.1.1, 2.6.1.5). Catalysed by tyrosine aminotransferase: Tat (100119866); aspartate aminotransferase, cytoplasmic: Got1 (100120655); aspartate aminotransferase, mitochondrial: Got2 (100122229).
24-Methylenecholesterol <=> 24-epi-Campesterol. 24-Methylenecholesterol + NADPH + H+ <=> 24-epi-Campesterol + NADP+ (R11096, EC 1.3.1.-). Catalysed by Delta24-sterol reductase: 100123384.
trans,trans-Farnesyl diphosphate <=> ditrans,polycis-Polyprenyl diphosphate. trans,trans-Farnesyl diphosphate + n Isopentenyl diphosphate <=> ditrans,polycis-Polyprenyl diphosphate + n Diphosphate (R05556, EC 2.5.1.87). Catalysed by ditrans,polycis-polyprenyl diphosphate synthase: Dhdds (100122811); dehydrodolichyl diphosphate syntase complex subunit NUS1: Tango14 (100116350).
trans,trans-Farnesyl diphosphate <=> all-trans-Decaprenyl diphosphate. trans,trans-Farnesyl diphosphate + 7 Isopentenyl diphosphate <=> all-trans-Decaprenyl diphosphate + 7 Diphosphate (R09249, EC 2.5.1.91). Catalysed by decaprenyl-diphosphate synthase subunit 1: qless (100118369); decaprenyl-diphosphate synthase subunit 2: Pdss2 (100119999).
trans,trans-Farnesyl diphosphate <=> S-Farnesyl protein. trans,trans-Farnesyl diphosphate + Protein-cysteine <=> S-Farnesyl protein + Diphosphate (R09844, EC 2.5.1.58). Catalysed by protein farnesyltransferase subunit beta: Fntb (116417632); protein farnesyltransferase/geranylgeranyltransferase type-1 subunit alpha: Fnta (100123894).
S-Farnesyl protein <=> Protein C-terminal S-farnesyl-L-cysteine. S-Farnesyl protein + H2O <=> Protein C-terminal S-farnesyl-L-cysteine + Peptide (R09845, EC 3.4.24.84). Catalysed by STE24 endopeptidase: 100124109; intramembrane prenyl-peptidase: Sras (100115515).
Protein C-terminal S-farnesyl-L-cysteine <=> Protein C-terminal S-farnesyl-L-cysteine methyl ester. S-Adenosyl-L-methionine + Protein C-terminal S-farnesyl-L-cysteine <=> S-Adenosyl-L-homocysteine + Protein C-terminal S-farnesyl-L-cysteine methyl ester (R04496, EC 2.1.1.100). Catalysed by protein-S-isoprenylcysteine O-methyltransferase: ste14 (100120654).
Zymosterol <=> 5alpha-Cholest-8-en-3beta-ol. Zymosterol + NADPH + H+ <=> 5alpha-Cholest-8-en-3beta-ol + NADP+ (R07498, EC 1.3.1.72). Catalysed by Delta24-sterol reductase: 100123384.
Acyl-carrier protein + Malonyl-CoA <=> Malonyl-[acyl-carrier protein]. Malonyl-CoA + Acyl-carrier protein <=> CoA + Malonyl-[acyl-carrier protein] (R01626, EC 2.3.1.39). Catalysed by [acyl-carrier-protein] S-malonyltransferase: beg (100680337).
Acetyl-CoA + Oxaloacetate <=> Citrate. ATP + Citrate + CoA <=> ADP + Orthophosphate + Acetyl-CoA + Oxaloacetate (R00352, EC 2.3.3.8). Catalysed by ATP citrate (pro-S)-lyase: ATPCL (100119651).
Acetyl-CoA <=> Malonyl-CoA. ATP + Acetyl-CoA + HCO3- <=> ADP + Orthophosphate + Malonyl-CoA (R00742, EC 6.4.1.2). Catalysed by acetyl-CoA carboxylase / biotin carboxylase 1: ACC (100123347).
Acetaldehyde <=> Acetate. Acetaldehyde + NAD+ + H2O <=> Acetate + NADH + H+ (R00710, EC 1.2.1.3). Catalysed by aldehyde dehydrogenase (NAD+): 100119724, 100119754, Aldh (100120559); aldehyde dehydrogenase family 7 member A1: Aldh7A1 (100499205).
Acetate <=> Acetyl-CoA. ATP + Acetate + CoA <=> AMP + Diphosphate + Acetyl-CoA (R00235, EC 6.2.1.1). Catalysed by acetyl-CoA synthetase: AcCoAS (100114726).
Propanoyl-CoA + Acetyl-CoA <=> 2-Methylacetoacetyl-CoA. Propanoyl-CoA + Acetyl-CoA <=> CoA + 2-Methylacetoacetyl-CoA (R00927, EC 2.3.1.16). Catalysed by acetyl-CoA acyltransferase 2: yip2; acetyl-CoA acyltransferase: Mtpbeta.
trans-Cinnamate <=> Cinnamoyl-CoA. ATP + trans-Cinnamate + CoA <=> AMP + Diphosphate + Cinnamoyl-CoA (R02255, EC 6.2.1.12). Catalysed by 4-coumarate--CoA ligase: 100113714, 100116192, 100116513, 100119395, 100121108, 100121265, 100121299, 100124173, 100678103, 100678117, 107980716, 107980731.
Very-long-chain acyl-CoA + Malonyl-CoA <=> Very-long-chain 3-oxoacyl-CoA. Very-long-chain acyl-CoA + Malonyl-CoA <=> Very-long-chain 3-oxoacyl-CoA + CO2 + CoA (R10825, EC 2.3.1.199). Catalysed by elongation of very long chain fatty acids protein 1: 100118619, 100123468; elongation of very long chain fatty acids protein 4: 100116202; elongation of very long chain fatty acids protein 7: 100115199, 100115239, 100115278.
Malonyl-CoA <=> Dodecanoyl-[acyl-carrier protein]. Malonyl-CoA + Acetyl-CoA <=> Dodecanoyl-[acyl-carrier protein] (R11671). Catalysed by [acyl-carrier-protein] S-malonyltransferase: beg.
4-Hydroxybenzoate + all-trans-Nonaprenyl diphosphate <=> 3-Nonaprenyl-4-hydroxybenzoate. all-trans-Nonaprenyl diphosphate + 4-Hydroxybenzoate <=> Diphosphate + 3-Nonaprenyl-4-hydroxybenzoate (R07273, EC 2.5.1.39). Catalysed by 4-hydroxybenzoate polyprenyltransferase: Coq2.
L-Aspartate <=> Oxaloacetate. L-Aspartate + 2-Oxoglutarate <=> Oxaloacetate + L-Glutamate (R00355, EC 2.6.1.1). Catalysed by aspartate aminotransferase, cytoplasmic: Got1; aspartate aminotransferase, mitochondrial: Got2.
Pyruvate <=> Phosphoenolpyruvate. ATP + Pyruvate <=> ADP + Phosphoenolpyruvate (R00200, EC 2.7.1.40). Catalysed by pyruvate kinase: 100116103.
Pyruvate <=> Acetyl-CoA. Pyruvate + CoA + NAD+ <=> Acetyl-CoA + CO2 + NADH + H+ (R00209, EC 1.2.1.104). Catalysed by pyruvate dehydrogenase E1 component subunit alpha: 100118113, 100121105; pyruvate dehydrogenase E1 component subunit beta: 100120848, Pdhb (100120996); dihydrolipoyl dehydrogenase: 100118709; pyruvate dehydrogenase E2 component (dihydrolipoyllysine-residue acetyltransferase): 100117650, muc (100122952).
Oxaloacetate <=> Phosphoenolpyruvate. GTP + Oxaloacetate <=> GDP + Phosphoenolpyruvate + CO2 (R00431, EC 4.1.1.32). Catalysed by phosphoenolpyruvate carboxykinase (GTP): 100115526.
Oxaloacetate <=> Phosphoenolpyruvate. ITP + Oxaloacetate <=> IDP + Phosphoenolpyruvate + CO2 (R00726, EC 4.1.1.32). Catalysed by phosphoenolpyruvate carboxykinase (GTP): 100115526.
Caffeate <=> Caffeoyl-CoA. ATP + Caffeate + CoA <=> AMP + Diphosphate + Caffeoyl-CoA (R01943, EC 6.2.1.12). Catalysed by 4-coumarate--CoA ligase: 100113714, 100116192, 100116513, 100119395, 100121108, 100121265, 100121299, 100124173, 100678103, 100678117, 107980716, 107980731.
Ferulate <=> Feruloyl-CoA. ATP + Ferulate + CoA <=> AMP + Diphosphate + Feruloyl-CoA (R02194, EC 6.2.1.12). Catalysed by 4-coumarate--CoA ligase: 100113714, 100116192, 100116513, 100119395, 100121108, 100121265, 100121299, 100124173, 100678103, 100678117, 107980716, 107980731.
Sinapyl alcohol <=> Syringyl lignin (R03919, EC 1.11.1.7). Catalysed by peroxidase: 100116838; peroxiredoxin 6: Prx6a (100117827).
Sinapate <=> Sinapoyl-CoA. ATP + Sinapate + CoA <=> AMP + Diphosphate + Sinapoyl-CoA (R02221, EC 6.2.1.12). Catalysed by 4-coumarate--CoA ligase: 100113714, 100116192, 100116513, 100119395, 100121108, 100121265, 100121299, 100124173, 100678103, 100678117, 107980716, 107980731.
5-Hydroxyferulic acid <=> 5-Hydroxyferuloyl-CoA. 5-Hydroxyferulic acid + CoA + ATP <=> 5-Hydroxyferuloyl-CoA + AMP + Diphosphate (R06583, EC 6.2.1.12). Catalysed by 4-coumarate--CoA ligase: 100113714, 100116192, 100116513, 100119395, 100121108, 100121265, 100121299, 100124173, 100678103, 100678117, 107980716, 107980731.
3,4-Dihydroxy-L-phenylalanine <=> Dopamine. 3,4-Dihydroxy-L-phenylalanine <=> Dopamine + CO2 (R02080, EC 4.1.1.28). Catalysed by aromatic-L-amino-acid/L-tryptophan decarboxylase: Ddc, 100120061.
L-Tyrosine <=> 3-(4-Hydroxyphenyl)pyruvate. L-Tyrosine + 2-Oxoglutarate <=> 3-(4-Hydroxyphenyl)pyruvate + L-Glutamate (R00734, EC 2.6.1.1, 2.6.1.5). Catalysed by tyrosine aminotransferase: Tat; aspartate aminotransferase, cytoplasmic: Got1; aspartate aminotransferase, mitochondrial: Got2.
L-Tyrosine <=> Tyramine. L-Tyrosine <=> Tyramine + CO2 (R00736, EC 4.1.1.28). Catalysed by aromatic-L-amino-acid/L-tryptophan decarboxylase: Ddc, 100120061.
L-Tyrosine <=> 3,4-Dihydroxy-L-phenylalanine. L-Tyrosine + Tetrahydrobiopterin + Oxygen <=> 3,4-Dihydroxy-L-phenylalanine + 4a-Hydroxytetrahydrobiopterin (R07212, EC 1.14.16.2). Catalysed by tyrosine 3-monooxygenase: ple (100116056).
Coniferyl alcohol <=> Guaiacyl lignin (R02596, EC 1.11.1.7). Catalysed by peroxidase: 100116838; peroxiredoxin 6: Prx6a.
4-Coumaryl alcohol <=> p-Hydroxyphenyl lignin (R04007, EC 1.11.1.7). Catalysed by peroxidase: 100116838; peroxiredoxin 6: Prx6a.
Dimethylallyl diphosphate <=> tRNA containing 6-isopentenyladenosine. Dimethylallyl diphosphate + tRNA adenine <=> Diphosphate + tRNA containing 6-isopentenyladenosine (R01122, EC 2.5.1.75). Catalysed by tRNA dimethylallyltransferase: 100120934.
Menaquinol <=> 2,3-Epoxymenaquinone. 2,3-Epoxymenaquinone + Gla protein + H2O <=> Menaquinol + Gla protein precursor + CO2 + Oxygen (R09991, EC 4.1.1.90). Catalysed by vitamin K-dependent gamma-carboxylase: GC (100123716).
Menaquinone <=> 2,3-Epoxymenaquinone. 2,3-Epoxymenaquinone + Dithiothreitol <=> Menaquinone + Oxidized dithiothreitol + H2O (R09992, EC 1.17.4.4). Catalysed by vitamin-K-epoxide reductase (warfarin-sensitive): Vkor (100121150).
Phylloquinone <=> Vitamin K1 epoxide. Phylloquinone + Oxidized dithiothreitol + H2O <=> Vitamin K1 epoxide + Dithiothreitol (R03511, EC 1.17.4.4). Catalysed by vitamin-K-epoxide reductase (warfarin-sensitive): Vkor.
Phylloquinol <=> Vitamin K1 epoxide. Gla protein + Vitamin K1 epoxide + H2O <=> Gla protein precursor + Phylloquinol + CO2 + Oxygen (R05144, EC 4.1.1.90). Catalysed by vitamin K-dependent gamma-carboxylase: GC.
L-Histidine <=> Histamine. L-Histidine <=> Histamine + CO2 (R01167, EC 4.1.1.22). Catalysed by histidine decarboxylase: Hdc (100119434).
L-Glutamate <=> 2-Oxoglutarate. 2 L-Glutamate + NAD+ <=> L-Glutamine + 2-Oxoglutarate + NADH + H+ (R00093, EC 1.4.1.14). Catalysed by glutamate synthase (NADH): 100122109.
2-Oxoglutarate <=> Succinyl-CoA. 2-Oxoglutarate + CoA + NAD+ <=> Succinyl-CoA + CO2 + NADH + H+ (R08549, EC 1.2.1.105). Catalysed by 2-oxoglutarate dehydrogenase E1 component: 100115561, Nc73EF (100123494); dihydrolipoyl dehydrogenase: 100118709; 2-oxoglutarate dehydrogenase E2 component (dihydrolipoamide succinyltransferase): 100120735.
L-Glutamate <=> L-Glutamyl 5-phosphate. ATP + L-Glutamate <=> ADP + L-Glutamyl 5-phosphate (R00239, EC 2.7.2.11). Catalysed by delta-1-pyrroline-5-carboxylate synthetase: P5CS (100120123).
Uroporphyrinogen I <=> Coproporphyrinogen I. Uroporphyrinogen I <=> Coproporphyrinogen I + 4 CO2 (R04972, EC 4.1.1.37). Catalysed by uroporphyrinogen decarboxylase: Urod.
Coproporphyrinogen III <=> Coproporphyrin III. Coproporphyrinogen III + 3 Oxygen <=> Coproporphyrin III + 3 Hydrogen peroxide (R04178, EC 1.3.3.15). Catalysed by protoporphyrinogen/coproporphyrinogen III oxidase: Ppox.
Heme <=> Biliverdin. Heme + 3 [Reduced NADPH---hemoprotein reductase] + 3 Oxygen <=> Biliverdin + CO + Fe2+ + 3 [Oxidized NADPH---hemoprotein reductase] + 3 H2O (R00311, EC 1.14.14.18). Catalysed by heme oxygenase 2: Ho (100115195).
Heme <=> Heme O. Heme + H2O + trans,trans-Farnesyl diphosphate <=> Heme O + Diphosphate (R07411, EC 2.5.1.141). Catalysed by heme o synthase: Cox10 (100123510).
Heme O <=> Heme A. Heme O + H2O + 2 Acceptor <=> Heme A + 2 Reduced acceptor (R07412, EC 1.17.99.9). Catalysed by heme a synthase: Cox15 (100118968).
3-Phospho-D-glycerate <=> 3-Phospho-D-glyceroyl phosphate. ATP + 3-Phospho-D-glycerate <=> ADP + 3-Phospho-D-glyceroyl phosphate (R01512, EC 2.7.2.3). Catalysed by phosphoglycerate kinase: Pgk (100114009).
3-Phospho-D-glycerate <=> 3-Phosphonooxypyruvate. 3-Phospho-D-glycerate + NAD+ <=> 3-Phosphonooxypyruvate + NADH + H+ (R01513, EC 1.1.1.95). Catalysed by D-3-phosphoglycerate dehydrogenase / 2-oxoglutarate reductase: 100116297.
L-Serine <=> O-Phospho-L-serine. O-Phospho-L-serine + H2O <=> L-Serine + Orthophosphate (R00582, EC 3.1.3.3). Catalysed by phosphoserine phosphatase: aay (100123818).
O-Phospho-L-serine <=> 3-Phosphonooxypyruvate. O-Phospho-L-serine + 2-Oxoglutarate <=> 3-Phosphonooxypyruvate + L-Glutamate (R04173, EC 2.6.1.52). Catalysed by phosphoserine aminotransferase: 100116064.
L-Serine <=> L-Cysteine. L-Serine + Hydrogen sulfide <=> L-Cysteine + H2O (R00891, EC 4.2.1.22). Catalysed by cystathionine beta-synthase: Cbs (100115316).
L-Serine <=> L-Cystathionine. L-Serine + L-Homocysteine <=> L-Cystathionine + H2O (R01290, EC 4.2.1.22). Catalysed by cystathionine beta-synthase: Cbs.
L-Cystathionine <=> L-Cysteine. L-Cystathionine + H2O <=> L-Cysteine + Ammonia + 2-Oxobutanoate (R01001, EC 4.4.1.1). Catalysed by cystathionine gamma-lyase: Cth (100116486), 100123412.
L-Cystathionine <=> L-Homocysteine. L-Cystathionine + H2O <=> L-Homocysteine + Ammonia + Pyruvate (R01286, EC 4.4.1.13). Catalysed by kynurenine---oxoglutarate transaminase / cysteine-S-conjugate beta-lyase / glutamine---phenylpyruvate transaminase: 100117928, 100118876, Kyat (100119206), 100119464, 100123571, 100123578, 100123582, 100679128, 107980871.
2-Oxo-5-methylthiopentanoic acid <=> Homomethionine. 2-Oxo-5-methylthiopentanoic acid + L-Amino acid <=> Homomethionine + 2-Oxo acid (R08622, EC 2.6.1.-). Catalysed by branched-chain amino acid aminotransferase: Bcat.
L-Homocysteine <=> L-Methionine. S-Methyl-L-methionine + L-Homocysteine <=> 2 L-Methionine (R11063, EC 2.1.1.10). Catalysed by homocysteine S-methyltransferase: 100122163.
D-Glycerate <=> 2-Phospho-D-glycerate. D-Glycerate + ATP <=> 2-Phospho-D-glycerate + ADP (R08572, EC 2.7.1.165). Catalysed by glycerate 2-kinase: 100124224.
2-Phospho-D-glycerate <=> Phosphoenolpyruvate. 2-Phospho-D-glycerate <=> Phosphoenolpyruvate + H2O (R00658, EC 4.2.1.11). Catalysed by enolase 1/2/3: Eno (100117764), 103316202.
2-Phospho-D-glycerate <=> 3-Phospho-D-glycerate (R01518, EC 5.4.2.11). Catalysed by 2,3-bisphosphoglycerate-dependent phosphoglycerate mutase: Pglym78 (100118752).
Ammonia <=> L-Glutamine. L-Glutamine + H2O <=> L-Glutamate + Ammonia (R00256, EC 3.5.1.2, 6.3.5.5). Catalysed by glutaminase: GLS (100117430); carbamoyl-phosphate synthase / aspartate carbamoyltransferase / dihydroorotase: rudimentary.
L-Proline <=> (S)-1-Pyrroline-5-carboxylate. L-Proline + NAD+ <=> (S)-1-Pyrroline-5-carboxylate + NADH + H+ (R01248, EC 1.5.1.2). Catalysed by pyrroline-5-carboxylate reductase: P5cr-2 (100115621), P5cr (100122100).
L-Proline <=> (S)-1-Pyrroline-5-carboxylate. L-Proline + NADP+ <=> (S)-1-Pyrroline-5-carboxylate + NADPH + H+ (R01251, EC 1.5.1.2). Catalysed by pyrroline-5-carboxylate reductase: P5cr-2, P5cr.
L-Proline <=> (S)-1-Pyrroline-5-carboxylate. L-Proline + Quinone <=> (S)-1-Pyrroline-5-carboxylate + Hydroquinone (R01253, EC 1.5.5.2). Catalysed by proline dehydrogenase: slgA (100117400).
ATP + Glycerol <=> ADP + sn-Glycerol 3-phosphate (R00847, EC 2.7.1.30). Catalysed by glycerol kinase: 100119344, Gk2 (100119633).
ATP + 1-Acylglycerol <=> ADP + 1-Acyl-sn-glycerol 3-phosphate (R02757, EC 2.7.1.94). Catalysed by acylglycerol kinase: Mulk (100118806).
Links 1-Acylglycerol and Glycerol. 1-Acylglycerol + H2O <=> Glycerol + Fatty acid (R01351, EC 3.1.1.23). Catalysed by abhydrolase domain-containing protein 16A: 100122059.
Links Glycerol and D-Glyceraldehyde. Glycerol + NAD+ <=> D-Glyceraldehyde + NADH + H+ (R01036, EC 1.1.1.21). Catalysed by aldehyde reductase: 100120500, 100120526, 100120551, 100120576, 100678482.
Links D-Glyceraldehyde and D-Glycerate. D-Glyceraldehyde + NAD+ + H2O <=> D-Glycerate + NADH + H+ (R01752, EC 1.2.1.3). Catalysed by aldehyde dehydrogenase (NAD+): 100119724, 100119754, Aldh; aldehyde dehydrogenase family 7 member A1: Aldh7A1.
Links Triacylglycerol and 1,2-Diacyl-sn-glycerol. Triacylglycerol + H2O <=> 1,2-Diacyl-sn-glycerol + Fatty acid (R02250, EC 3.1.1.3). Catalysed by pancreatic triacylglycerol lipase: 100118843, 100119257, 100678280, 100680360, 107980727, 107981025; pancreatic lipase-related protein 2: 100679637, 103317488; gastric triacylglycerol lipase: 100118722; patatin-like phospholipase domain-containing protein 2: bmm (100118986).
1,2-Diacyl-sn-glycerol <=> Phosphatidate. Phosphatidate + H2O <=> 1,2-Diacyl-sn-glycerol + Orthophosphate (R02239, EC 3.1.3.4). Catalysed by phospholipid phosphatase: wun (100121847), 100122193; phosphatidate phosphatase LPIN: Lpin (100115448); diacylglycerol diphosphate phosphatase / phosphatidate phosphatase: 100123004.
Phosphatidylserine <=> Phosphatidylethanolamine. Phosphatidylserine <=> Phosphatidylethanolamine + CO2 (R02055, EC 4.1.1.65). Catalysed by phosphatidylserine decarboxylase: Pisd (100123766).
Phosphatidylethanolamine <=> Phosphatidate. Phosphatidylethanolamine + H2O <=> Ethanolamine + Phosphatidate (R02051, EC 3.1.4.4). Catalysed by phospholipase D1/2: Pld (100123116).
Phosphatidate <=> CDP-diacylglycerol. CTP + Phosphatidate <=> Diphosphate + CDP-diacylglycerol (R01799, EC 2.7.7.41). Catalysed by phosphatidate cytidylyltransferase: Cds (100115960).
Phosphatidylcholine <=> Phosphatidate. Phosphatidylcholine + H2O <=> Phosphatidate + Choline (R01310, EC 3.1.4.4). Catalysed by phospholipase D1/2: Pld.
Phosphatidate <=> 1-Acyl-sn-glycerol 3-phosphate. Phosphatidate + CoA <=> 1-Acyl-sn-glycerol 3-phosphate + Acyl-CoA (R02241, EC 2.3.1.51). Catalysed by lysophosphatidate acyltransferase: 100118141, Agpat1 (100680260); lysocardiolipin and lysophospholipid acyltransferase: 100119330; lysophospholipid acyltransferase 1/2: oys (100122683); lysophosphatidic acid acyltransferase / lysophosphatidylinositol acyltransferase: 100123561.

This pathway is Biosynthesis of secondary metabolites - Nasonia vitripennis (jewel wasp).
KEGG pathway nvi01110
Class: Pathway map
